Staphylococcus_intermedius_ATCC_27335 (opencobra/cobratoolbox): Methionine and cysteine metabolism
Organism: Staphylococcus intermedius
20 reactions and 17 genes.

1. Methyltransferase (5MTHCYST)
   5 Methyltetrahydropteroyltri L glutamate + S-Adenosyl-L-homocysteine + H+ <-> S-Adenosyl-L-methionine + Tetrahydropteroyltri L glutamate  (cytosol)
   Genes: g.31991.CDS.347 or g.31991.CDS.642

2. Adenosylhomocysteinase (AHC)
   S-Adenosyl-L-homocysteine + H2O <-> Adenosine + L-homocysteine  (cytosol)
   Genes: g.31991.CDS.1641 or g.31991.CDS.1621

3. Cystathionine Beta-Synthase (CYSTS), EC 4.2.1.22
   L-homocysteine + L-serine -> L-cystathionine + H2O  (cytosol)

4. Cystathionine G-Lyase (CYSTGL), EC 4.4.1.1
   L-cystathionine + H2O -> 2-Oxobutanoate + L-cysteine + Ammonium  (cytosol)

5. O-succinylhomoserine lyase (elimination), reversible (SHSL4r), EC 2.5.1.48, 4.2.99.9, 4.3.1
   H2O + O-Succinyl-L-homoserine <-> 2-Oxobutanoate + H+ + Ammonium + Succinate  (cytosol)
   Genes: g.31991.CDS.368 or g.31991.CDS.616

6. O-succinylhomoserine lyase reversible (SHSL1r)
   L-cysteine + O-Succinyl-L-homoserine <-> L-cystathionine + H+ + Succinate  (cytosol)
   Genes: g.31991.CDS.368 or g.31991.CDS.616

7. cystathionine b-lyase (CYSTL), EC 4.4.1.8
   L-cystathionine + H2O -> L-homocysteine + Ammonium + pyruvate  (cytosol)
   Genes: g.31991.CDS.1420 or g.31991.CDS.988

8. 5 methyltetrahydropteroyltriglutamate homocysteine S methyltransferase (MTHPTGHM)
   5 Methyltetrahydropteroyltri L glutamate + L-homocysteine -> L-methionine + Tetrahydropteroyltri L glutamate  (cytosol)
   Genes: g.31991.CDS.642 or g.31991.CDS.347

9. Methionine Adenosyltransferase (METAT), EC 2.5.1.6
   ATP + H2O + L-methionine -> S-Adenosyl-L-methionine + phosphate + Diphosphate  (cytosol)
   Genes: g.31991.CDS.1229

10. Cysteine Desulfhydrase (CYSDS), EC 4.4.1.1, 4.4.1.28, 4.4.1.8
   L-cysteine + H2O -> Hydrogen sulfide + Ammonium + pyruvate  (cytosol)
   Genes: g.31991.CDS.1420 or g.31991.CDS.988

11. cysteine synthase (CYSS), EC 2.5.1.47, 2.5.1.65
   O-Acetyl-L-serine + Hydrogen sulfide -> acetate + L-cysteine + H+  (cytosol)
   Genes: g.31991.CDS.475

12. cysteine synthase (Thiosulfate) (CYSS3r)
   O-Acetyl-L-serine + Reduced thioredoxin + thiosulfate(2-) <-> acetate + L-cysteine + H+ + Sulfite + Oxidized thioredoxin  (cytosol)
   Genes: g.31991.CDS.475

13. O-Acetyl-L-homoserine succinate-lyase (adding cysteine) (METB1), EC 2.5.1.48
   O-Acetyl-L-homoserine + L-cysteine -> acetate + L-cystathionine + H+  (cytosol)
   Genes: g.31991.CDS.368 or g.31991.CDS.616

14. S-adenosylhomocysteine nucleosidase reversible (AHCYSNS_r), EC 3.2.2.9
   S-Adenosyl-L-homocysteine + H2O <-> Adenine + S-Ribosyl-L-homocysteine  (cytosol)
   Genes: g.31991.CDS.446 and g.31991.CDS.446

15. ribosylhomocysteinase (RHC)
   H2O + S-Ribosyl-L-homocysteine -> L-homocysteine + D-ribose  (cytosol)

16. S-ribosylhomocysteine cleavage enzyme (RHCCE), EC 4.4.1.21
   S-Ribosyl-L-homocysteine -> 4,5-dihydroxy-2,3-pentanedione + L-homocysteine  (cytosol)
   Genes: g.31991.CDS.156

17. homoserine O-succinyltransferase (HSST), EC 2.3.1.46
   L-homoserine + Succinyl-CoA -> CoA + O-Succinyl-L-homoserine  (cytosol)
   Genes: g.31991.CDS.619

18. 3-Mercaptolactate:NAD+ Oxidoreductase (MCLOR)
   3-Mercaptolactate + NAD+ <-> H+ + 3-mercaptopyruvate + NADH  (cytosol)
   Genes: g.31991.CDS.1629

19. Serine acetyltransferase (EC 2.3.1.30) (SERATi)
   Acetyl-CoA + L-serine -> O-Acetyl-L-serine + CoA  (cytosol)
   Genes: g.31991.CDS.1856

20. L-Serine Ammonia-Lyase Ec:4.3.1.17 (r0060)
   L-serine -> Ammonium + pyruvate  (cytosol)
   Genes: g.31991.CDS.1858 and g.31991.CDS.1687

Genes: g.31991.CDS.347, g.31991.CDS.642, g.31991.CDS.1641, g.31991.CDS.1621, g.31991.CDS.446, g.31991.CDS.1420, g.31991.CDS.988, g.31991.CDS.475, g.31991.CDS.619, g.31991.CDS.1629, g.31991.CDS.1229, g.31991.CDS.368, g.31991.CDS.616, g.31991.CDS.156, g.31991.CDS.1856, g.31991.CDS.1858, g.31991.CDS.1687